AGORA2 Campylobacter coli 1948, a genome-scale metabolic model of Campylobacter coli 1948: subsystems with one or two reactions

Benzoate degradation
- 2-Hydroxymuconate ⇌ 4-Oxalocrotonate in the cytosol. 4-oxalocrotonate tautomerase (EC 5.3.2.6), encoded by CCO61_RS07755.
- 2-Carboxy-2,5-dihydro-5-oxofuran-2-acetate + H+ → 5-Oxo-4,5-dihydrofuran-2-acetate + CO2 in the cytosol. 4-carboxymuconolactone decarboxylase (EC 4.1.1.44), encoded by trpC [WP_002780808.1].

Butanoate metabolism
- 2-Oxoglutarate + H+ + NADH ⇌ 2-hydroxyglutarate + NAD+ in the cytosol. 2-hydroxyglutarate dehydrogenase (EC 1.1.99.2), encoded by serA [WP_002781748.1].

Toluene degradation
- (Hydroxymethylphenyl)succinyl-CoA + NAD+ ⇌ Benzoylsuccinyl-CoA + H+ + NADH in the cytosol. (3S)-3-Hydroxyacyl-CoA:NAD+ oxidoreductase, encoded by WP_002792712.1.
- 4-Methylmuconolactone ⇌ 3-Methylmuconolactone in the cytosol. 4-Carboxymethyl-4-methylbut-2-en-1,4-olide methylmutase, encoded by WP_002784218.1.

Aminobenzoate degradation
- 4-hydroxybenzoate + H+ ⇌ CO2 + Phenol in the cytosol. 4 hydroxybenzoate carboxy lyase phenol forming, encoded by CCO61_RS04780 or WP_002807477.1 or FOC43_RS02045 [WP_002780656.1].
- Benzamide + H2O → benzoate + Ammonium in the cytosol. Acylamide aminohydrolase (EC 3.5.1.4), encoded by CCO61_RS04135 or CCO61_RS03870.

Plant polysaccharide degradation
- Apigenin 7-O-beta-D-glucoside + UDP-apiose ⇌ Apigenin 7-O-[beta-D-apiosyl-(1->2)-beta-D-glucoside] + H+ + UDP in the cytosol. UDP-apiose:apigenin 7-O-beta-D-glucoside 2-O-beta-D-apiofuranosyltransferase, encoded by CCO61_RS02570.

Steroid metabolism
- Acetyl-CoA + cortisol ⇌ CoA + Hydrocortisone acetate in the cytosol. Acetyl-CoA:cortisol O-acetyltransferase, encoded by cysE [WP_002780061.1].
- 25(S)-trihydroxycoprostanoyl-CoA + NAD+ ⇌ 3a,7a-Dihydroxy-5b-24-oxocholestanoyl-CoA + H+ + NADH in the cytosol. 3alpha,7alpha,24-trihydroxy-5beta-cholestanoyl-CoA oxidoreductase (NAD), encoded by WP_002792712.1.

Nucleotide salvage pathway
- Adenine + 5-Phospho-alpha-D-ribose 1-diphosphate → AMP + Diphosphate in the cytosol. Adenine Phosphoribosyltransferase (EC 2.4.2.7, 2.4.2.8), encoded by CCO61_RS02905 or apt [WP_002779611.1].
- 5-Phospho-alpha-D-ribose 1-diphosphate + uracil → Diphosphate + UMP in the cytosol. uracil phosphoribosyltransferase (EC 2.4.2.9), encoded by unknown gene and (CCO61_RS05670 or WP_002786098.1).

Transport, extracellular
- Benzamide [extracellular space] ⇌ Benzamide [periplasm]. Benzamide diffusion extracellular to periplasm, no gene assigned.

C5-branched dibasic acid metabolism
- (3S)-Citryl-CoA ⇌ Acetyl-CoA + H+ + Oxaloacetate in the cytosol. (3S)-citryl-CoA oxaloacetate-lyase (acetyl-CoA-forming), encoded by CCO61_RS00345 or mltG [WP_002776077.1].

Squalene and cholesterol synthesis
- (R)-5-Diphosphomevalonate + ATP → ADP + CO2 + Isopentenyl diphosphate + phosphate in the cytosol. Diphosphomevalonate Decarboxylase, Cytosol, encoded by WP_002783662.1.
- Farnesyl diphosphate ⇌ alpha-Farnesene + Diphosphate in the cytosol. (2E,6E)-farnesyl-diphosphate diphosphate-lyase(alpha-farnesene-forming), encoded by CCO61_RS03050 or aroC [WP_002778875.1].

Starch and sucrose metabolism
- CTP + D-Glucose 1-phosphate + H+ ⇌ CDPglucose + Diphosphate in the cytosol. Glucose-1-phosphate cytidylyltransferase (EC 2.7.7.33), encoded by CCO61_RS03400 or WP_002799453.1.
- 2 Sucrose ⇌ 1F-beta-D-Fructosylsucrose + D-glucose in the cytosol. Sucrose:sucrose 1F-beta-D-fructosyltransferase, encoded by CCO61_RS01170 or FOC43_RS00735 [WP_002785706.1] or FOC43_RS06360 [WP_002783644.1].

tRNA Charging
- L-Glutamyl-tRNA(Glu) + H+ + NADPH → L-Glutamate 1-semialdehyde + NADP+ + tRNA (Glu) in the cytosol. glutamyl-tRNA reductase (EC 1.2.1.70), encoded by WP_002776103.1 or CCO61_RS05210.
- ATP + L-glutamate + tRNA (Glu) → AMP + L-Glutamyl-tRNA(Glu) + Diphosphate in the cytosol. Glutamyl-tRNA synthetase (EC 6.1.1.17), encoded by CCO61_RS05660.

Taurine and hypotaurine metabolism
- L-cysteate(1-) + H+ → CO2 + Taurine in the cytosol. 3-Sulfoalanine Carboxy-Lyase (EC 4.1.1.15, 4.1.1.29), encoded by speA [WP_002776646.1] or CCO61_RS07285.
- L-arginine + Taurine ⇌ Ornithine + Taurocyamine in the cytosol. L-arginine:taurine amidinotransferase, encoded by CCO61_RS07870 or FOC43_RS06105 [WP_002778066.1].

Histone phosphorylation
- Protein serine ⇌ [Protein]-D-serine in the cytosol. [Protein]-L-serine epimerase, encoded by murI [WP_002778852.1] or CCO61_RS03140.
- ATP + Protein histidine → ADP + H+ + Protein N-pros-phosphohistidine in the cytosol. ATP:protein-L-histidine N(pi)-phosphotransferase, encoded by CCO61_RS04670 or WP_002820109.1.

Nicotine degradation
- Methylitaconate ⇌ 2,3-Dimethylmaleate in the cytosol. Methylitaconate delta2-delta3-isomerase, encoded by FOC43_RS03075 [WP_002781375.1].

Limonene and pinene degradation
- cis-2-Methyl-5-isopropylhexa-2,5-dienal + H2O + NAD+ ⇌ cis-2-Methyl-5-isopropylhexa-2,5-dienoic acid + 2 H+ + NADH in the cytosol. cis-2-Methyl-5-isopropylhexa-2,5-dienal dehydrogenase, encoded by WP_002783302.1 or CCO61_RS00750.
- H2O + NAD+ + trans-2-Methyl-5-isopropylhexa-2,5-dienal ⇌ 2 H+ + NADH + trans-2-Methyl-5-isopropylhexa-2,5-dienoic acid in the cytosol. trans-2-Methyl-5-isopropylhexa-2,5-dienal dehydrogenase, encoded by CCO61_RS00750 or WP_002783302.1.

Naphthalene degradation
- 2-Methylnaphthalene + Fumarate → Naphthyl-2-methyl-succinic acid in the cytosol. Spore photoproduct lyase (EC 4.1.99.-), encoded by FOC43_RS01160 [WP_002777613.1].

Cyanoamino acid metabolism
- (Z)-Phenylacetaldehyde oxime ⇌ Benzyl cyanide + H2O in the cytosol. (Z)-phenylacetaldehyde-oxime hydro-lyase, encoded by CCO61_RS01340 or WP_002786429.1.

Oxidative phosphorylation
- H2O + Diphosphate → H+ + 2 phosphate in the cytosol. Inorganic Diphosphatase (EC 3.6.1.1), encoded by CCO61_RS01530 or ppa [WP_002776378.1].

Carbon fixation in photosynthetic organisms
- H2O + Sedoheptulose 1,7-bisphosphate → phosphate + Sedoheptulose 7-phosphate in the cytosol. Sedoheptulose 1,7-bisphosphate 1-phosphohydrolase, encoded by CCO61_RS02200.

Isoquinoline alkaloid biosynthesis
- S-Adenosyl-L-methionine + Phospholipid olefinic fatty acid ⇌ S-Adenosyl-L-homocysteine + H+ + Phospholipid methylene fatty acid in the cytosol. S-Adenosyl-L-methionine:unsaturated-phospholipid methyltransferase, encoded by CCO61_RS01675.

Selenoamino acid metabolism
- ATP + H2O + Selenide → AMP + phosphate + Selenophosphate in the cytosol. Selenophosphate Synthase (EC 2.7.9.3), encoded by CCO61_RS07490.

Bile acid synthesis
- NAD+ + 5beta-cholestane-3alpha,7alpha,26-triol ⇌ H+ + NADH + 3alpha,7alpha-dihydroxy-5beta-cholestan-26-al in the cytosol. Alcohol Dehydrogenase Bile Acid Biosynthesis, encoded by WP_002788731.1 or CCO61_RS04410.